One subsystem of Treponema_bryantii_NK4A124_[TrebryNK4A124_FD] (thh32/MiMiC2), a genome-scale metabolic model of Treponema bryantii NK4A124: 6 reactions and 3 genes.

1. acetyl-CoA:L-serine O-acetyltransferase, EC 2.3.1.30
   Acetyl-CoA + L-Serine -> CoA + O-Acetyl-L-serine  (cytosol)
   Genes: scaffold00004_222636_223391

2. O3-acetyl-L-serine:hydrogen-sulfide 2-amino-2-carboxyethyltransferase, EC 2.5.1.47
   O-Acetyl-L-serine + H2S -> Acetate + L-Cysteine  (cytosol)

3. O3-Acetyl-L-serine acetate-lyase (adding hydrogen sulfide), EC 2.5.1.48
   O-Acetyl-L-serine + H2S2O3 <-> H+ + Acetate + S-sulfocysteine  (cytosol)
   Genes: scaffold00004_261147_259885 or scaffold00008_64523_63450

4. cysteine synthase (Selenide), EC 2.5.1.47
   O-Acetyl-L-serine + Selenide <-> H+ + Acetate + L-Selenocysteine  (cytosol)

5. O3-Acetyl-L-serine acetate-lyase (adding hydrogen sulfide), EC 2.5.1.47
   O-Acetyl-L-serine + Selenide -> H+ + Acetate + Selenocysteine  (cytosol)

6. O3-acetyl-L-serine:thiosulfate 2-amino-2-carboxyethyltransferase (reducing, L-cysteine-forming), EC 2.5.1.49
   O-Acetyl-L-serine + H2S2O3 + trdrd -> H+ + Acetate + L-Cysteine + Sulfite + trdox  (cytosol)
   Genes: scaffold00004_261147_259885 or scaffold00008_64523_63450

Subsystem: L-cysteine biosynthesis I